Lysine biosynthesis in Latilactobacillus curvatus
Subsystem of Lactobacillus curvatus strain WiKim52 (Tjmoutinho/Lactobacillus), a genome-scale metabolic model of Latilactobacillus curvatus. It holds 3 reactions.
The model file names no subsystems; reactions are grouped by the subsystem or pathway that their identifiers have in BiGG, VMH, KEGG or MetaCyc, so a group may be only a fragment of its pathway.

- L-2-Amino-6-oxopimelate -> H2O + H+ + tetrahydrodipicolinate in the cytosol. rxn03012 (EC 3.5.99.-), no gene assigned.
- ATP + meso-2,6-Diaminopimelate + UDP-N-acetylmuramoyl-L-alanyl-D-glutamate -> ADP + Phosphate + H+ + UDP-N-acetylmuramoyl-L-alanyl-D-gamma-glutamyl-meso-2-6-diaminopimelate in the cytosol. UDP-N-acetylmuramoyl-L-alanyl-D-glutamate:(L)-meso-2,6-diaminoheptanedioate gamma-ligase (ADP-forming) (EC 6.3.2.13), no gene assigned.
- ATP + Ala-Ala + UDP-N-acetylmuramoyl-L-alanyl-D-gamma-glutamyl-meso-2-6-diaminopimelate -> ADP + Phosphate + H+ + UDP-N-acetylmuramoyl-L-alanyl-D-glutamyl-6-carboxy-L-lysyl-D-alanyl- D-alanine in the cytosol. UDP-N-acetylmuramoyl-L-alanyl-D-glutamyl-meso-2,6-diaminoheptanedioate:D-alanyl-D-alanine ligase(ADP-forming) (EC 6.3.2.10, 6.3.2.15), no gene assigned.